One subsystem of NT5001 (franciscozorrilla/melanie_screen_GEMs), a genome-scale metabolic model of an organism or community that the file does not name: 112 reactions and 42 genes.
The model file names no subsystems; reactions are grouped by the subsystem or pathway that their identifiers have in BiGG, VMH, KEGG or MetaCyc, so a group may be only a fragment of its pathway.

1. 3-oxoacyl-[acyl-carrier-protein] reductase (n-C4:0), EC 1.1.1.100
   Acetoacetyl-ACP + H+ + Nicotinamide adenine dinucleotide phosphate - reduced <-> (3R)-3-Hydroxyacyl-[acyl-carrier protein] + Nicotinamide adenine dinucleotide phosphate  (cytosol)
   Genes: NZ_AP025240_1_2179 or NZ_AP025240_1_438

2. 3-hydroxyacyl-[acyl-carrier-protein] dehydratase (n-C4:0), EC 4.2.1.58
   (3R)-3-Hydroxyacyl-[acyl-carrier protein] -> But-2-enoyl-[acyl-carrier protein] + H2O  (cytosol)

3. Enoyl-[acyl-carrier-protein] reductase (NADH) (n-C4:0), EC 2.3.1.-
   But-2-enoyl-[acyl-carrier protein] + H+ + Nicotinamide adenine dinucleotide - reduced -> Butyryl-ACP (n-C4:0ACP) + Nicotinamide adenine dinucleotide  (cytosol)
   Genes: NZ_AP025240_1_1977 or NZ_AP025240_1_2791

4. 3-oxoacyl-[acyl-carrier-protein] synthase (n-C6:0), EC 2.3.1.86
   Butyryl-ACP (n-C4:0ACP) + H+ + Malonyl-[acyl-carrier protein] -> 3-Oxohexanoyl-[acyl-carrier protein] + Acyl carrier protein + CO2  (cytosol)
   Genes: NZ_AP025240_1_1107 or NZ_AP025240_1_1113 or NZ_AP025240_1_1115 or NZ_AP025240_1_1148 or NZ_AP025240_1_504

5. 3-oxoacyl-[acyl-carrier-protein] reductase (n-C6:0), EC 2.3.1.86
   3-Oxohexanoyl-[acyl-carrier protein] + H+ + Nicotinamide adenine dinucleotide phosphate - reduced <-> (R)-3-Hydroxyhexanoyl-[acyl-carrier protein] + Nicotinamide adenine dinucleotide phosphate  (cytosol)
   Genes: NZ_AP025240_1_2179 or NZ_AP025240_1_438

6. 3-hydroxyacyl-[acyl-carrier-protein] dehydratase (n-C6:0), EC 4.2.1.59
   (R)-3-Hydroxyhexanoyl-[acyl-carrier protein] -> H2O + Trans-Hex-2-enoyl-[acyl-carrier protein]  (cytosol)

7. Enoyl-[acyl-carrier-protein] reductase (NADH) (n-C6:0), EC 2.3.1.-
   H+ + Nicotinamide adenine dinucleotide - reduced + Trans-Hex-2-enoyl-[acyl-carrier protein] -> Hexanoyl-ACP (n-C6:0ACP) + Nicotinamide adenine dinucleotide  (cytosol)
   Genes: NZ_AP025240_1_1977 or NZ_AP025240_1_2791

8. 3-oxoacyl-[acyl-carrier-protein] synthase (n-C8:0), EC 2.3.1.86
   H+ + Hexanoyl-ACP (n-C6:0ACP) + Malonyl-[acyl-carrier protein] -> 3-Oxooctanoyl-[acyl-carrier protein] + Acyl carrier protein + CO2  (cytosol)
   Genes: NZ_AP025240_1_1107 or NZ_AP025240_1_1113 or NZ_AP025240_1_1115 or NZ_AP025240_1_1148 or NZ_AP025240_1_504

9. 3-oxoacyl-[acyl-carrier-protein] reductase (n-C8:0), EC 2.3.1.86
   3-Oxooctanoyl-[acyl-carrier protein] + H+ + Nicotinamide adenine dinucleotide phosphate - reduced <-> (R)-3-Hydroxyoctanoyl-[acyl-carrier protein] + Nicotinamide adenine dinucleotide phosphate  (cytosol)
   Genes: NZ_AP025240_1_2179 or NZ_AP025240_1_438

10. 3-hydroxyacyl-[acyl-carrier-protein] dehydratase (n-C8:0), EC 4.2.1.59
   (R)-3-Hydroxyoctanoyl-[acyl-carrier protein] -> H2O + Trans-Oct-2-enoyl-[acyl-carrier protein]  (cytosol)

11. Enoyl-[acyl-carrier-protein] reductase (NADH) (n-C8:0), EC 2.3.1.-
   H+ + Nicotinamide adenine dinucleotide - reduced + Trans-Oct-2-enoyl-[acyl-carrier protein] -> Nicotinamide adenine dinucleotide + Octanoyl-ACP (n-C8:0ACP)  (cytosol)
   Genes: NZ_AP025240_1_1977 or NZ_AP025240_1_2791

12. 3-oxoacyl-[acyl-carrier-protein] synthase (n-C10:0), EC 2.3.1.86
   H+ + Malonyl-[acyl-carrier protein] + Octanoyl-ACP (n-C8:0ACP) -> 3-Oxodecanoyl-[acyl-carrier protein] + Acyl carrier protein + CO2  (cytosol)
   Genes: NZ_AP025240_1_1107 or NZ_AP025240_1_1113 or NZ_AP025240_1_1115 or NZ_AP025240_1_1148 or NZ_AP025240_1_504

13. 3-oxoacyl-[acyl-carrier-protein] reductase (n-C10:0), EC 2.3.1.86
   3-Oxodecanoyl-[acyl-carrier protein] + H+ + Nicotinamide adenine dinucleotide phosphate - reduced <-> (R)-3-Hydroxydecanoyl-[acyl-carrier protein] + Nicotinamide adenine dinucleotide phosphate  (cytosol)
   Genes: NZ_AP025240_1_2179 or NZ_AP025240_1_438

14. 3-hydroxyacyl-[acyl-carrier-protein] dehydratase (n-C10:0), EC 4.2.1.59
   (R)-3-Hydroxydecanoyl-[acyl-carrier protein] -> H2O + Trans-Dec-2-enoyl-[acyl-carrier protein]  (cytosol)

15. Enoyl-[acyl-carrier-protein] reductase (NADH) (n-C10:0), EC 2.3.1.-
   H+ + Nicotinamide adenine dinucleotide - reduced + Trans-Dec-2-enoyl-[acyl-carrier protein] -> Decanoyl-ACP (n-C10:0ACP) + Nicotinamide adenine dinucleotide  (cytosol)
   Genes: NZ_AP025240_1_1977 or NZ_AP025240_1_2791

16. 3-oxoacyl-[acyl-carrier-protein] synthase (n-C12:0), EC 2.3.1.86
   Decanoyl-ACP (n-C10:0ACP) + H+ + Malonyl-[acyl-carrier protein] -> 3-Oxododecanoyl-[acyl-carrier protein] + Acyl carrier protein + CO2  (cytosol)
   Genes: NZ_AP025240_1_1107 or NZ_AP025240_1_1113 or NZ_AP025240_1_1115 or NZ_AP025240_1_1148 or NZ_AP025240_1_504

17. 3-oxoacyl-[acyl-carrier-protein] reductase (n-C12:0), EC 2.3.1.86
   3-Oxododecanoyl-[acyl-carrier protein] + H+ + Nicotinamide adenine dinucleotide phosphate - reduced <-> (R)-3-Hydroxydodecanoyl-[acyl-carrier protein] + Nicotinamide adenine dinucleotide phosphate  (cytosol)
   Genes: NZ_AP025240_1_2179 or NZ_AP025240_1_438

18. 3-hydroxyacyl-[acyl-carrier-protein] dehydratase (n-C12:0), EC 4.2.1.59
   (R)-3-Hydroxydodecanoyl-[acyl-carrier protein] -> H2O + Trans-Dodec-2-enoyl-[acyl-carrier protein]  (cytosol)

19. Enoyl-[acyl-carrier-protein] reductase (NADH) (n-C12:0), EC 2.3.1.-
   H+ + Nicotinamide adenine dinucleotide - reduced + Trans-Dodec-2-enoyl-[acyl-carrier protein] -> Dodecanoyl-ACP (n-C12:0ACP) + Nicotinamide adenine dinucleotide  (cytosol)
   Genes: NZ_AP025240_1_1977 or NZ_AP025240_1_2791

20. 3-oxoacyl-[acyl-carrier-protein] synthase (n-C14:0), EC 2.3.1.86
   Dodecanoyl-ACP (n-C12:0ACP) + H+ + Malonyl-[acyl-carrier protein] -> 3-Oxotetradecanoyl-[acyl-carrier protein] + Acyl carrier protein + CO2  (cytosol)
   Genes: NZ_AP025240_1_1107 or NZ_AP025240_1_1113 or NZ_AP025240_1_1115 or NZ_AP025240_1_1148 or NZ_AP025240_1_504

21. 3-oxoacyl-[acyl-carrier-protein] reductase (n-C14:0), EC 2.3.1.86
   3-Oxotetradecanoyl-[acyl-carrier protein] + H+ + Nicotinamide adenine dinucleotide phosphate - reduced <-> (R)-3-Hydroxytetradecanoyl-[acyl-carrier protein] + Nicotinamide adenine dinucleotide phosphate  (cytosol)
   Genes: NZ_AP025240_1_2179 or NZ_AP025240_1_438

22. 3-hydroxyacyl-[acyl-carrier-protein] dehydratase (n-C14:0), EC 4.2.1.59
   (R)-3-Hydroxytetradecanoyl-[acyl-carrier protein] -> H2O + Trans-Tetradec-2-enoyl-[acyl-carrier protein]  (cytosol)

23. Enoyl-[acyl-carrier-protein] reductase (NADH) (n-C14:0), EC 2.3.1.-
   H+ + Nicotinamide adenine dinucleotide - reduced + Trans-Tetradec-2-enoyl-[acyl-carrier protein] -> Myristoyl-ACP (n-C14:0ACP) + Nicotinamide adenine dinucleotide  (cytosol)
   Genes: NZ_AP025240_1_1977 or NZ_AP025240_1_2791

24. 3-oxoacyl-[acyl-carrier-protein] synthase (n-C16:0), EC 2.3.1.86
   H+ + Malonyl-[acyl-carrier protein] + Myristoyl-ACP (n-C14:0ACP) -> 3-Oxohexadecanoyl-[acyl-carrier protein] + Acyl carrier protein + CO2  (cytosol)
   Genes: NZ_AP025240_1_1107 or NZ_AP025240_1_1113 or NZ_AP025240_1_1115 or NZ_AP025240_1_1148 or NZ_AP025240_1_504

25. 3-oxoacyl-[acyl-carrier-protein] reductase (n-C16:0), EC 2.3.1.86
   3-Oxohexadecanoyl-[acyl-carrier protein] + H+ + Nicotinamide adenine dinucleotide phosphate - reduced <-> R-3-hydroxypalmitoyl-[acyl-carrier protein] + Nicotinamide adenine dinucleotide phosphate  (cytosol)
   Genes: NZ_AP025240_1_2179 or NZ_AP025240_1_438

26. 3-hydroxyacyl-[acyl-carrier-protein] dehydratase (n-C16:0), EC 4.2.1.59
   R-3-hydroxypalmitoyl-[acyl-carrier protein] -> H2O + Trans-Hexadec-2-enoyl-[acyl-carrier protein]  (cytosol)

27. Enoyl-[acyl-carrier-protein] reductase (NADH) (n-C16:0), EC 1.3.1.9
   H+ + Nicotinamide adenine dinucleotide - reduced + Trans-Hexadec-2-enoyl-[acyl-carrier protein] -> Nicotinamide adenine dinucleotide + Palmitoyl-ACP (n-C16:0ACP)  (cytosol)
   Genes: NZ_AP025240_1_1977 or NZ_AP025240_1_2791

28. 3-oxoacyl-[acyl-carrier-protein] synthase (n-C18:0), EC 2.3.1.41
   H+ + Malonyl-[acyl-carrier protein] + Palmitoyl-ACP (n-C16:0ACP) -> 3-Oxooctadecanoyl-[acyl-carrier protein] + Acyl carrier protein + CO2  (cytosol)
   Genes: NZ_AP025240_1_1107 or NZ_AP025240_1_1113 or NZ_AP025240_1_1115 or NZ_AP025240_1_1148 or NZ_AP025240_1_504

29. 3-oxoacyl-[acyl-carrier-protein] reductase (n-C18:0), EC 1.1.1.100
   3-Oxooctadecanoyl-[acyl-carrier protein] + H+ + Nicotinamide adenine dinucleotide phosphate - reduced <-> (R)-3-Hydroxyoctadecanoyl-[acyl-carrier protein] + Nicotinamide adenine dinucleotide phosphate  (cytosol)
   Genes: NZ_AP025240_1_2179 or NZ_AP025240_1_438

30. 3-hydroxyacyl-[acyl-carrier-protein] dehydratase (n-C18:0), EC 4.2.1.61
   (R)-3-Hydroxyoctadecanoyl-[acyl-carrier protein] -> H2O + Trans-octadec-2-enoyl-[acyl-carrier protein]  (cytosol)

31. Enoyl-[acyl-carrier-protein] reductase (NADH) (n-C18:0), EC 1.3.1.9
   H+ + Nicotinamide adenine dinucleotide - reduced + Trans-octadec-2-enoyl-[acyl-carrier protein] -> Nicotinamide adenine dinucleotide + Octadecanoyl-ACP (n-C18:0ACP)  (cytosol)
   Genes: NZ_AP025240_1_1977 or NZ_AP025240_1_2791

32. Enoyl-[acyl-carrier-protein] reductase (NADPH) (n-C18:0), EC 1.3.1.10
   H+ + Nicotinamide adenine dinucleotide phosphate - reduced + Trans-octadec-2-enoyl-[acyl-carrier protein] -> Nicotinamide adenine dinucleotide phosphate + Octadecanoyl-ACP (n-C18:0ACP)  (cytosol)
   Genes: NZ_AP025240_1_1977

33. Acyl-[acyl-carrier-protein] synthetase (n-C14:0), EC 6.2.1.20
   Acyl carrier protein + ATP + Tetradecanoate (n-C14:0) -> AMP + Myristoyl-ACP (n-C14:0ACP) + Diphosphate  (cytosol)
   Genes: NZ_AP025240_1_1149

34. Acyl-[acyl-carrier-protein] synthetase  (n-C14:1), EC 6.2.1.20
   Acyl carrier protein + ATP + Tetradecenoate (n-C14:1) -> AMP + Diphosphate + Cis-tetradec-7-enoyl-[acyl-carrier protein] (n-C14:1)  (cytosol)
   Genes: NZ_AP025240_1_1149

35. 3-oxoacyl-[acyl-carrier-protein] synthase (n-C16:1), EC 2.3.1.41
   H+ + Malonyl-[acyl-carrier protein] + Cis-tetradec-7-enoyl-[acyl-carrier protein] (n-C14:1) -> 3-oxo-cis-palm-9-eoyl-[acyl-carrier protein] + Acyl carrier protein + CO2  (cytosol)
   Genes: NZ_AP025240_1_1107 or NZ_AP025240_1_1113 or NZ_AP025240_1_1115 or NZ_AP025240_1_1148 or NZ_AP025240_1_504

36. 3-oxoacyl-[acyl-carrier-protein] reductase (n-C16:1), EC 1.1.1.100
   3-oxo-cis-palm-9-eoyl-[acyl-carrier protein] + H+ + Nicotinamide adenine dinucleotide phosphate - reduced -> (R)-3-hydroxy-cis-palm-9-eoyl-[acyl-carrier protein] + Nicotinamide adenine dinucleotide phosphate  (cytosol)
   Genes: NZ_AP025240_1_2179 or NZ_AP025240_1_438

37. 3-hydroxyacyl-[acyl-carrier-protein] dehydratase (n-C16:1), EC 4.2.1.61
   (R)-3-hydroxy-cis-palm-9-eoyl-[acyl-carrier protein] -> H2O + Trans-3-cis-9-palmitoleoyl-[acyl-carrier protein]  (cytosol)

38. Enoyl-[acyl-carrier-protein] reductase (NADH) (n-C16:1), EC 1.3.1.9
   H+ + Nicotinamide adenine dinucleotide - reduced + Trans-3-cis-9-palmitoleoyl-[acyl-carrier protein] -> Cis-hexadec-9-enoyl-[acyl-carrier protein] (n-C16:1) + Nicotinamide adenine dinucleotide  (cytosol)
   Genes: NZ_AP025240_1_1977 or NZ_AP025240_1_2791

39. 3-oxoacyl-[acyl-carrier-protein] synthase (n-C18:1), EC 2.3.1.179
   H+ + Cis-hexadec-9-enoyl-[acyl-carrier protein] (n-C16:1) + Malonyl-[acyl-carrier protein] -> 3-oxo-cis-vacc-11-enoyl-[acyl-carrier protein] + Acyl carrier protein + CO2  (cytosol)
   Genes: NZ_AP025240_1_1107 or NZ_AP025240_1_1113 or NZ_AP025240_1_1115 or NZ_AP025240_1_1148 or NZ_AP025240_1_504

40. 3-oxoacyl-[acyl-carrier-protein] reductase (n-C18:1), EC 1.1.1.100
   3-oxo-cis-vacc-11-enoyl-[acyl-carrier protein] + H+ + Nicotinamide adenine dinucleotide phosphate - reduced -> (R)-3-hydroxy-cis-vacc-11-enoyl-[acyl-carrier protein] + Nicotinamide adenine dinucleotide phosphate  (cytosol)
   Genes: NZ_AP025240_1_2179 or NZ_AP025240_1_438

41. 3-hydroxyacyl-[acyl-carrier-protein] dehydratase (n-C18:1), EC 4.2.1.61
   (R)-3-hydroxy-cis-vacc-11-enoyl-[acyl-carrier protein] -> H2O + Trans-3-cis-11-vacceoyl-[acyl-carrier protein]  (cytosol)

42. Enoyl-[acyl-carrier-protein] reductase (NADH) (n-C18:1), EC 1.3.1.9
   H+ + Nicotinamide adenine dinucleotide - reduced + Trans-3-cis-11-vacceoyl-[acyl-carrier protein] -> Nicotinamide adenine dinucleotide + Cis-octadec-11-enoyl-[acyl-carrier protein] (n-C18:1)  (cytosol)
   Genes: NZ_AP025240_1_1977 or NZ_AP025240_1_2791

43. Enoyl-[acyl-carrier-protein] reductase (NADPH) (n-C18:1), EC 1.3.1.10
   H+ + Nicotinamide adenine dinucleotide phosphate - reduced + Trans-3-cis-11-vacceoyl-[acyl-carrier protein] -> Nicotinamide adenine dinucleotide phosphate + Cis-octadec-11-enoyl-[acyl-carrier protein] (n-C18:1)  (cytosol)
   Genes: NZ_AP025240_1_1977

44. Acyl-[acyl-carrier-protein] synthetase  (n-C16:0), EC 6.2.1.20
   Acyl carrier protein + ATP + Hexadecanoate (n-C16:0) -> AMP + Palmitoyl-ACP (n-C16:0ACP) + Diphosphate  (cytosol)
   Genes: NZ_AP025240_1_1149

45. Acyl-[acyl-carrier-protein] synthetase  (n-C16:1)
   Acyl carrier protein + ATP + Hexadecenoate (n-C16:1) -> AMP + Cis-hexadec-9-enoyl-[acyl-carrier protein] (n-C16:1) + Diphosphate  (cytosol)
   Genes: NZ_AP025240_1_1149

46. Acyl-[acyl-carrier-protein] synthetase  (n-C18:1)
   Acyl carrier protein + ATP + Octadecenoate (n-C18:1) -> AMP + Cis-octadec-11-enoyl-[acyl-carrier protein] (n-C18:1) + Diphosphate  (cytosol)
   Genes: NZ_AP025240_1_1149

47. Acyl-[acyl-carrier-protein] synthetase  (n-C18:0), EC 6.2.1.20
   Acyl carrier protein + ATP + Octadecanoate (n-C18:0) -> AMP + Octadecanoyl-ACP (n-C18:0ACP) + Diphosphate  (cytosol)
   Genes: NZ_AP025240_1_1149

48. Acyl-[acyl-carrier-protein] synthetase  (n-C12:0), EC 6.2.1.
   Acyl carrier protein + ATP + Dodecanoate (n-C12:0) -> AMP + Dodecanoyl-ACP (n-C12:0ACP) + Diphosphate  (cytosol)
   Genes: NZ_AP025240_1_1149

49. Acyl-[acyl-carrier-protein] synthetase  (n-C10:0), EC 6.2.1.20
   Acyl carrier protein + ATP + Decanoate (n-C10:0) -> AMP + Decanoyl-ACP (n-C10:0ACP) + Diphosphate  (cytosol)
   Genes: NZ_AP025240_1_1149

50. Acyl-[acyl-carrier-protein] synthetase  (n-C8:0), EC 6.2.1.
   Acyl carrier protein + ATP + Octanoate (n-C8:0) -> AMP + Octanoyl-ACP (n-C8:0ACP) + Diphosphate  (cytosol)
   Genes: NZ_AP025240_1_1149

51. Enoyl-[acyl-carrier-protein] reductase (NADPH) (n-C16:1), EC 1.3.1.10
   H+ + Nicotinamide adenine dinucleotide phosphate - reduced + Trans-3-cis-9-palmitoleoyl-[acyl-carrier protein] -> Cis-hexadec-9-enoyl-[acyl-carrier protein] (n-C16:1) + Nicotinamide adenine dinucleotide phosphate  (cytosol)
   Genes: NZ_AP025240_1_1977

52. Enoyl-[acyl-carrier-protein] reductase (NADPH) (n-C16:0), EC 1.3.1.10
   H+ + Nicotinamide adenine dinucleotide phosphate - reduced + Trans-Hexadec-2-enoyl-[acyl-carrier protein] -> Nicotinamide adenine dinucleotide phosphate + Palmitoyl-ACP (n-C16:0ACP)  (cytosol)
   Genes: NZ_AP025240_1_1977

53. Enoyl-[acyl-carrier-protein] reductase (NADPH) (n-C14:0), EC 2.3.1.86
   H+ + Nicotinamide adenine dinucleotide phosphate - reduced + Trans-Tetradec-2-enoyl-[acyl-carrier protein] -> Myristoyl-ACP (n-C14:0ACP) + Nicotinamide adenine dinucleotide phosphate  (cytosol)
   Genes: NZ_AP025240_1_1977

54. Enoyl-[acyl-carrier-protein] reductase (NADPH) (n-C12:0), EC 2.3.1.86
   H+ + Nicotinamide adenine dinucleotide phosphate - reduced + Trans-Dodec-2-enoyl-[acyl-carrier protein] -> Dodecanoyl-ACP (n-C12:0ACP) + Nicotinamide adenine dinucleotide phosphate  (cytosol)
   Genes: NZ_AP025240_1_1977

55. Enoyl-[acyl-carrier-protein] reductase (NADPH) (n-C10:0), EC 2.3.1.86
   H+ + Nicotinamide adenine dinucleotide phosphate - reduced + Trans-Dec-2-enoyl-[acyl-carrier protein] -> Decanoyl-ACP (n-C10:0ACP) + Nicotinamide adenine dinucleotide phosphate  (cytosol)
   Genes: NZ_AP025240_1_1977

56. Trans-2-decenoyl-ACP isomerase
   Trans-Dec-2-enoyl-[acyl-carrier protein] <-> Cis-dec-3-enoyl-[acyl-carrier protein] (n-C10:1)  (cytosol)

57. 3-oxoacyl-[acyl-carrier-protein] synthase (n-C12:1), EC 2.3.1.41
   Cis-dec-3-enoyl-[acyl-carrier protein] (n-C10:1) + H+ + Malonyl-[acyl-carrier protein] -> 3-oxo-cis-dodec-5-enoyl-[acyl-carrier protein] + Acyl carrier protein + CO2  (cytosol)
   Genes: NZ_AP025240_1_1107 or NZ_AP025240_1_1113 or NZ_AP025240_1_1115 or NZ_AP025240_1_1148 or NZ_AP025240_1_504

58. 3-oxoacyl-[acyl-carrier-protein] reductase (n-C12:1), EC 1.1.1.100
   3-oxo-cis-dodec-5-enoyl-[acyl-carrier protein] + H+ + Nicotinamide adenine dinucleotide phosphate - reduced -> (R)-3-hydroxy-cis-dodec-5-enoyl-[acyl-carrier protein] + Nicotinamide adenine dinucleotide phosphate  (cytosol)
   Genes: NZ_AP025240_1_2179 or NZ_AP025240_1_438

59. 3-hydroxyacyl-[acyl-carrier-protein] dehydratase (n-C12:1), EC 4.2.1.61
   (R)-3-hydroxy-cis-dodec-5-enoyl-[acyl-carrier protein] -> H2O + Trans-3-cis-5-dodecenoyl-[acyl-carrier protein]  (cytosol)

60. Enoyl-[acyl-carrier-protein] reductase (NADH) (n-C12:1), EC 1.3.1.9
   H+ + Nicotinamide adenine dinucleotide - reduced + Trans-3-cis-5-dodecenoyl-[acyl-carrier protein] -> Cis-dodec-5-enoyl-[acyl-carrier protein] (n-C12:1) + Nicotinamide adenine dinucleotide  (cytosol)
   Genes: NZ_AP025240_1_1977 or NZ_AP025240_1_2791

61. 3-oxoacyl-[acyl-carrier-protein] synthase (n-C14:1), EC 2.3.1.41
   Cis-dodec-5-enoyl-[acyl-carrier protein] (n-C12:1) + H+ + Malonyl-[acyl-carrier protein] -> 3-oxo-cis-myristol-7-eoyl-[acyl-carrier protein] + Acyl carrier protein + CO2  (cytosol)
   Genes: NZ_AP025240_1_1107 or NZ_AP025240_1_1113 or NZ_AP025240_1_1115 or NZ_AP025240_1_1148 or NZ_AP025240_1_504

62. 3-oxoacyl-[acyl-carrier-protein] reductase (n-C14:1), EC 1.1.1.100
   3-oxo-cis-myristol-7-eoyl-[acyl-carrier protein] + H+ + Nicotinamide adenine dinucleotide phosphate - reduced -> (R)-3-hydroxy-cis-myristol-7-eoyl-[acyl-carrier protein] + Nicotinamide adenine dinucleotide phosphate  (cytosol)
   Genes: NZ_AP025240_1_2179 or NZ_AP025240_1_438

63. 3-hydroxyacyl-[acyl-carrier-protein] dehydratase (n-C14:1), EC 4.2.1.61
   (R)-3-hydroxy-cis-myristol-7-eoyl-[acyl-carrier protein] -> H2O + Trans-3-cis-7-myristoleoyl-[acyl-carrier protein]  (cytosol)

64. Enoyl-[acyl-carrier-protein] reductase (NADH) (n-C14:1), EC 1.3.1.9
   H+ + Nicotinamide adenine dinucleotide - reduced + Trans-3-cis-7-myristoleoyl-[acyl-carrier protein] -> Nicotinamide adenine dinucleotide + Cis-tetradec-7-enoyl-[acyl-carrier protein] (n-C14:1)  (cytosol)
   Genes: NZ_AP025240_1_1977 or NZ_AP025240_1_2791

65. Enoyl-[acyl-carrier-protein] reductase (NADPH) (n-C14:1), EC 1.3.1.10
   H+ + Nicotinamide adenine dinucleotide phosphate - reduced + Trans-3-cis-7-myristoleoyl-[acyl-carrier protein] -> Nicotinamide adenine dinucleotide phosphate + Cis-tetradec-7-enoyl-[acyl-carrier protein] (n-C14:1)  (cytosol)
   Genes: NZ_AP025240_1_1977

66. Enoyl-[acyl-carrier-protein] reductase (NADPH) (n-C12:1), EC 1.3.1.10
   H+ + Nicotinamide adenine dinucleotide phosphate - reduced + Trans-3-cis-5-dodecenoyl-[acyl-carrier protein] -> Cis-dodec-5-enoyl-[acyl-carrier protein] (n-C12:1) + Nicotinamide adenine dinucleotide phosphate  (cytosol)
   Genes: NZ_AP025240_1_1977

67. Enoyl-[acyl-carrier-protein] reductase (NADPH) (n-C8:0), EC 2.3.1.86
   H+ + Nicotinamide adenine dinucleotide phosphate - reduced + Trans-Oct-2-enoyl-[acyl-carrier protein] -> Nicotinamide adenine dinucleotide phosphate + Octanoyl-ACP (n-C8:0ACP)  (cytosol)
   Genes: NZ_AP025240_1_1977

68. Enoyl-[acyl-carrier-protein] reductase (NADPH) (n-C6:0), EC 2.3.1.86
   H+ + Nicotinamide adenine dinucleotide phosphate - reduced + Trans-Hex-2-enoyl-[acyl-carrier protein] -> Hexanoyl-ACP (n-C6:0ACP) + Nicotinamide adenine dinucleotide phosphate  (cytosol)
   Genes: NZ_AP025240_1_1977

69. Enoyl-[acyl-carrier-protein] reductase (NADPH) (n-C4:0), EC 2.3.1.86
   But-2-enoyl-[acyl-carrier protein] + H+ + Nicotinamide adenine dinucleotide phosphate - reduced -> Butyryl-ACP (n-C4:0ACP) + Nicotinamide adenine dinucleotide phosphate  (cytosol)
   Genes: NZ_AP025240_1_1977

70. D-alanine-D-alanine ligase (reversible), EC 6.3.2.4
   2 D-Alanine + ATP <-> ADP + D-Alanyl-D-alanine + H+ + Phosphate  (cytosol)
   Genes: NZ_AP025240_1_749

71. UDP-N-acetylmuramoyl-L-alanyl-D-glutamyl-meso-2,6-diaminopimeloyl-D-alanyl-D-alanine synthetase, EC 6.3.2.10
   D-Alanyl-D-alanine + ATP + UDP-N-acetylmuramoyl-L-alanyl-D-gamma-glutamyl-meso-2,6-diaminopimelate -> ADP + H+ + Phosphate + UDP-N-acetylmuramoyl-L-alanyl-D-glutamyl-meso-2,6-diaminopimeloyl-D-alanyl-D-alanine  (cytosol)
   Genes: NZ_AP025240_1_561

72. Phospho-N-acetylmuramoyl-pentapeptide-transferase (meso-2,6-diaminopimelate), EC 2.7.8.13
   Undecaprenyl phosphate + UDP-N-acetylmuramoyl-L-alanyl-D-glutamyl-meso-2,6-diaminopimeloyl-D-alanyl-D-alanine -> Undecaprenyl-diphospho-N-acetylmuramoyl-L-alanyl-D-glutamyl-meso-2,6-diaminopimeloyl-D-alanyl-D-alanine + UMP  (cytosol)
   Genes: NZ_AP025240_1_1527

73. UDP-N-acetylglucosamine-N-acetylmuramyl-(pentapeptide)pyrophosphoryl-undecaprenol N-acetylglucosamine transferase, EC 2.4.1.227
   UDP-N-acetyl-D-glucosamine + Undecaprenyl-diphospho-N-acetylmuramoyl-L-alanyl-D-glutamyl-meso-2,6-diaminopimeloyl-D-alanyl-D-alanine -> H+ + Undecaprenyl-diphospho-N-acetylmuramoyl-(N-acetylglucosamine)-L-ala-D-glu-meso-2,6-diaminopimeloyl-D-ala-D-ala + UDP  (cytosol)
   Genes: NZ_AP025240_1_1524

74. Fatty-acid-CoA ligase (decanoate transport via vectoral Co-A coupling)
   ATP [cytosol] + Coenzyme A [cytosol] + Decanoate (n-C10:0) [periplasm] + H+ [periplasm] -> AMP [cytosol] + Decanoyl-CoA (n-C10:0CoA) [cytosol] + H+ [cytosol] + Diphosphate [cytosol]
   Genes: NZ_AP025240_1_2723 or NZ_AP025240_1_3158

75. Fatty-acid-CoA ligase (dodecanoate transport via vectoral Co-A coupling)
   ATP [cytosol] + Coenzyme A [cytosol] + Dodecanoate (n-C12:0) [periplasm] + H+ [periplasm] -> AMP [cytosol] + Dodecanoyl-CoA (n-C12:0CoA) [cytosol] + H+ [cytosol] + Diphosphate [cytosol]
   Genes: NZ_AP025240_1_2723 or NZ_AP025240_1_3158

76. Fatty-acid-CoA ligase (tetradecanoate transport via vectoral Co-A coupling)
   ATP [cytosol] + Coenzyme A [cytosol] + H+ [periplasm] + Tetradecanoate (n-C14:0) [periplasm] -> AMP [cytosol] + H+ [cytosol] + Diphosphate [cytosol] + Tetradecanoyl-CoA (n-C14:0CoA) [cytosol]
   Genes: NZ_AP025240_1_2723 or NZ_AP025240_1_3158

77. Fatty-acid-CoA thioesterase (tetradecanoate), EC 3.1.2.2
   H2O + Tetradecanoyl-CoA (n-C14:0CoA) -> Coenzyme A + H+ + Tetradecanoate (n-C14:0)  (cytosol)

78. Fatty-acid-CoA ligase (tetradecenoate transport via vectoral Co-A coupling)
   ATP [cytosol] + Coenzyme A [cytosol] + H+ [periplasm] + Tetradecenoate (n-C14:1) [periplasm] -> AMP [cytosol] + H+ [cytosol] + Diphosphate [cytosol] + Tetradecenoyl-CoA (n-C14:1CoA) [cytosol]
   Genes: NZ_AP025240_1_2723 or NZ_AP025240_1_3158

79. Fatty-acid-CoA thioesterase (tetradecenoate)
   H2O + Tetradecenoyl-CoA (n-C14:1CoA) -> Coenzyme A + H+ + Tetradecenoate (n-C14:1)  (cytosol)

80. Fatty-acid-CoA ligase (hexadecanoate transport via vectoral Co-A coupling)
   ATP [cytosol] + Coenzyme A [cytosol] + H+ [periplasm] + Hexadecanoate (n-C16:0) [periplasm] -> AMP [cytosol] + H+ [cytosol] + Palmitoyl-CoA (n-C16:0CoA) [cytosol] + Diphosphate [cytosol]
   Genes: NZ_AP025240_1_2723 or NZ_AP025240_1_3158

81. Fatty-acid-CoA thioesterase (hexadecanoate), EC 3.1.2.22
   H2O + Palmitoyl-CoA (n-C16:0CoA) -> Coenzyme A + H+ + Hexadecanoate (n-C16:0)  (cytosol)

82. Fatty-acid-CoA ligase (hexadecenoate transport via vectoral Co-A coupling)
   ATP [cytosol] + Coenzyme A [cytosol] + H+ [periplasm] + Hexadecenoate (n-C16:1) [periplasm] -> AMP [cytosol] + H+ [cytosol] + Hexadecenoyl-CoA (n-C16:1CoA) [cytosol] + Diphosphate [cytosol]
   Genes: NZ_AP025240_1_2723 or NZ_AP025240_1_3158

83. Fatty-acid-CoA thioesterase (hexadecenoate)
   H2O + Hexadecenoyl-CoA (n-C16:1CoA) -> Coenzyme A + H+ + Hexadecenoate (n-C16:1)  (cytosol)

84. Fatty-acid-CoA ligase (octadecanoate transport via vectoral Co-A coupling)
   ATP [cytosol] + Coenzyme A [cytosol] + H+ [periplasm] + Octadecanoate (n-C18:0) [periplasm] -> AMP [cytosol] + H+ [cytosol] + Diphosphate [cytosol] + Stearoyl-CoA (n-C18:0CoA) [cytosol]
   Genes: NZ_AP025240_1_2723 or NZ_AP025240_1_3158

85. Fatty-acid-CoA thioesterase (octadecanoate), EC 3.1.2.2
   H2O + Stearoyl-CoA (n-C18:0CoA) -> Coenzyme A + H+ + Octadecanoate (n-C18:0)  (cytosol)

86. Fatty-acid-CoA ligase (octadecenoate transport via vectoral Co-A coupling)
   ATP [cytosol] + Coenzyme A [cytosol] + H+ [periplasm] + Octadecenoate (n-C18:1) [periplasm] -> AMP [cytosol] + H+ [cytosol] + Octadecenoyl-CoA (n-C18:1CoA) [cytosol] + Diphosphate [cytosol]
   Genes: NZ_AP025240_1_2723 or NZ_AP025240_1_3158

87. Fatty-acid-CoA ligase (hexanoate transport via vectoral Co-A coupling)
   ATP [cytosol] + Coenzyme A [cytosol] + H+ [periplasm] + Hexanoate (n-C6:0) [periplasm] -> AMP [cytosol] + H+ [cytosol] + Hexanoyl-CoA (n-C6:0CoA) [cytosol] + Diphosphate [cytosol]
   Genes: NZ_AP025240_1_2723 or NZ_AP025240_1_3158

88. Fatty-acid-CoA thioesterase (hexanoate)
   H2O + Hexanoyl-CoA (n-C6:0CoA) -> Coenzyme A + H+ + Hexanoate (n-C6:0)  (cytosol)

89. Fatty-acid-CoA ligase (octanoate transport via vectoral Co-A coupling)
   ATP [cytosol] + Coenzyme A [cytosol] + H+ [periplasm] + Octanoate (n-C8:0) [periplasm] -> AMP [cytosol] + H+ [cytosol] + Octanoyl-CoA (n-C8:0CoA) [cytosol] + Diphosphate [cytosol]
   Genes: NZ_AP025240_1_2723 or NZ_AP025240_1_3158

90. Fatty-acid-CoA thioesterase (octanoate)
   H2O + Octanoyl-CoA (n-C8:0CoA) -> Coenzyme A + H+ + Octanoate (n-C8:0)  (cytosol)

91. Glucosamine-1-phosphate N-acetyltransferase, EC 2.3.1.157
   Acetyl-CoA + D-Glucosamine 1-phosphate -> N-Acetyl-D-glucosamine 1-phosphate + Coenzyme A + H+  (cytosol)

92. UDP-N-acetylglucosamine diphosphorylase, EC 2.7.7.23
   N-Acetyl-D-glucosamine 1-phosphate + H+ + UTP -> Diphosphate + UDP-N-acetyl-D-glucosamine  (cytosol)

93. UDP-N-acetylglucosamine:undecaprenylphosphate N-acetylglucosamine -1-phosphate transferase
   UDP-N-acetyl-D-glucosamine + Undecaprenyl phosphate -> UMP + Undecaprenyl diphospho N-acetyl-glucosamine  (cytosol)

94. UDP-N-acetylglucosamine 1-carboxyvinyltransferase, EC 2.5.1.7
   Phosphoenolpyruvate + UDP-N-acetyl-D-glucosamine -> Phosphate + UDP-N-acetyl-3-O-(1-carboxyvinyl)-D-glucosamine  (cytosol)
   Genes: NZ_AP025240_1_1676

95. UDP-N-acetylenolpyruvoylglucosamine reductase, EC 1.3.1.98
   H+ + Nicotinamide adenine dinucleotide phosphate - reduced + UDP-N-acetyl-3-O-(1-carboxyvinyl)-D-glucosamine -> Nicotinamide adenine dinucleotide phosphate + UDP-N-acetylmuramate  (cytosol)
   Genes: NZ_AP025240_1_2140

96. UDP-N-acetylmuramoyl-L-alanine synthetase, EC 6.3.2.8
   L-Alanine + ATP + UDP-N-acetylmuramate -> ADP + H+ + Phosphate + UDP-N-acetylmuramoyl-L-alanine  (cytosol)
   Genes: NZ_AP025240_1_1523

97. UDP-N-acetylmuramoyl-L-alanyl-D-glutamate synthetase, EC 6.3.2.9
   ATP + D-Glutamate + UDP-N-acetylmuramoyl-L-alanine -> ADP + H+ + Phosphate + UDP-N-acetylmuramoyl-L-alanyl-D-glutamate  (cytosol)
   Genes: NZ_AP025240_1_1526

98. UDP-N-acetylmuramoyl-L-alanyl-D-glutamyl-meso-2,6-diaminopimelate synthetase, EC 6.3.2.13
   Meso-2,6-Diaminoheptanedioate + ATP + UDP-N-acetylmuramoyl-L-alanyl-D-glutamate -> ADP + H+ + Phosphate + UDP-N-acetylmuramoyl-L-alanyl-D-gamma-glutamyl-meso-2,6-diaminopimelate  (cytosol)
   Genes: NZ_AP025240_1_1528

99. Glucose-1-phosphate thymidylyltransferase, EC 2.7.7.24
   DTTP + D-Glucose 1-phosphate + H+ -> DTDPglucose + Diphosphate  (cytosol)
   Genes: NZ_AP025240_1_2412 or NZ_AP025240_1_3921 or NZ_AP025240_1_3942

100. DTDPglucose 4,6-dehydratase, EC 4.2.1.46
   DTDPglucose -> DTDP-4-dehydro-6-deoxy-D-glucose + H2O  (cytosol)
   Genes: NZ_AP025240_1_2415 or NZ_AP025240_1_299 or NZ_AP025240_1_3941

101. DTDP-4-dehydrorhamnose 3,5-epimerase, EC 5.1.3.13
   DTDP-4-dehydro-6-deoxy-D-glucose -> DTDP-4-dehydro-6-deoxy-L-mannose  (cytosol)
   Genes: NZ_AP025240_1_2413 or NZ_AP025240_1_3922

102. DTDP-4-dehydrorhamnose reductase, EC 1.1.1.133
   DTDP-4-dehydro-6-deoxy-L-mannose + H+ + Nicotinamide adenine dinucleotide phosphate - reduced -> DTDP-L-rhamnose + Nicotinamide adenine dinucleotide phosphate  (cytosol)
   Genes: NZ_AP025240_1_2414 or NZ_AP025240_1_88

103. Glutamine-fructose-6-phosphate transaminase, EC 2.6.1.16
   D-Fructose 6-phosphate + L-Glutamine -> D-Glucosamine 6-phosphate + L-Glutamate  (cytosol)
   Genes: NZ_AP025240_1_3975

104. Glutamate racemase, EC 5.1.1.3
   D-Glutamate <-> L-Glutamate  (cytosol)
   Genes: NZ_AP025240_1_987

105. Mannose-1-phosphate guanylyltransferase (GDP), EC 2.7.7.22
   GDP + H+ + D-Mannose 1-phosphate -> GDP-D-mannose + Phosphate  (cytosol)
   Genes: NZ_AP025240_1_1566 or NZ_AP025240_1_2643 or NZ_AP025240_1_3919

106. GDP-mannose mannosyl hydrolase
   GDP-D-mannose + H2O -> GDP + H+ + D-Mannose  (cytosol)

107. Myo-inositol 1-phosphatase, EC 3.1.3.25
   H2O + 1D-myo-Inositol 1-phosphate -> Myo-Inositol + Phosphate  (cytosol)
   Genes: NZ_AP025240_1_3400

108. Undecaprenyl-diphosphatase
   H2O + Undecaprenyl diphosphate -> H+ + Phosphate + Undecaprenyl phosphate  (cytosol)
   Genes: NZ_AP025240_1_1269 or NZ_AP025240_1_1336

109. Undecaprenyl-diphosphatase (periplasm)
   H2O + Undecaprenyl diphosphate -> H+ + Phosphate + Undecaprenyl phosphate  (extracellular space)
   Genes: NZ_AP025240_1_1269

110. Undecaprenyl-diphosphatase (periplasm)
   H2O + Undecaprenyl diphosphate -> H+ + Phosphate + Undecaprenyl phosphate  (periplasm)
   Genes: NZ_AP025240_1_1269 or NZ_AP025240_1_1336

111. UDPgalactopyranose mutase, EC 5.4.99.9
   UDPgalactose -> UDP-D-galacto-1,4-furanose  (cytosol)
   Genes: NZ_AP025240_1_331

112. UDPglucose 6-dehydrogenase, EC 1.1.1.22
   H2O + 2 Nicotinamide adenine dinucleotide + UDPglucose -> 3 H+ + 2 Nicotinamide adenine dinucleotide - reduced + UDP-D-glucuronate  (cytosol)
   Genes: NZ_AP025240_1_3255 or NZ_AP025240_1_348

Genes: NZ_AP025240_1_2179, NZ_AP025240_1_438, NZ_AP025240_1_1107, NZ_AP025240_1_1113, NZ_AP025240_1_1115, NZ_AP025240_1_1148, NZ_AP025240_1_504, NZ_AP025240_1_1149, NZ_AP025240_1_749, NZ_AP025240_1_1977, NZ_AP025240_1_2791, NZ_AP025240_1_2723, NZ_AP025240_1_3158, NZ_AP025240_1_2412, NZ_AP025240_1_3921, NZ_AP025240_1_3942, NZ_AP025240_1_3975, NZ_AP025240_1_987, NZ_AP025240_1_1566, NZ_AP025240_1_2643, NZ_AP025240_1_3919, NZ_AP025240_1_3400, NZ_AP025240_1_1527, NZ_AP025240_1_2413, NZ_AP025240_1_3922, NZ_AP025240_1_2414, NZ_AP025240_1_88, NZ_AP025240_1_2415, NZ_AP025240_1_299, NZ_AP025240_1_3941, NZ_AP025240_1_1528, NZ_AP025240_1_1676, NZ_AP025240_1_1524, NZ_AP025240_1_1526, NZ_AP025240_1_1523, NZ_AP025240_1_2140, NZ_AP025240_1_1269, NZ_AP025240_1_1336, NZ_AP025240_1_331, NZ_AP025240_1_3255, NZ_AP025240_1_348, NZ_AP025240_1_561

Subsystem: Cell Envelope Biosynthesis